Phenylalanine metabolism in Clostridium botulinum B str Eklund 17B
Subsystem of AGORA2 Clostridium botulinum B str Eklund 17B, a genome-scale metabolic model of Clostridium botulinum B str Eklund 17B, version 2.01. It holds 15 reactions and 17 genes.

1. 3-deoxy-D-arabino-heptulosonate 7-phosphate synthetase, EC 4.1.2.15
   D-Erythrose 4-phosphate + Water + Phosphoenolpyruvate => 2-Dehydro-3-deoxy-D-arabino-heptonate 7-phosphate + hydrogenphosphate  (cytosol)
   Genes: (CB17B_RS15055 or CB17B_RS15020) and unknown genes

2. 3-dehydroquinate synthase, EC 4.2.3.4
   2-Dehydro-3-deoxy-D-arabino-heptonate 7-phosphate => 3-Dehydroquinate + hydrogenphosphate  (cytosol)
   Genes: CB17B_RS15050 or WP_012423593.1

3. 3-dehydroquinate dehydratase, irreversible, EC 4.2.1.10
   3-Dehydroquinate => 3-Dehydroshikimate + Water  (cytosol)
   Genes: CB17B_RS10700

4. shikimate dehydrogenase, EC 1.1.1.25
   3-Dehydroshikimate + proton + Nicotinamide adenine dinucleotide phosphate - reduced <=> Nicotinamide adenine dinucleotide phosphate + Shikimate  (cytosol)
   Genes: CB17B_RS15030 or WP_012423035.1

5. shikimate kinase, EC 2.7.1.71
   ATP + Shikimate => ADP + proton + Shikimate 5-phosphate  (cytosol)
   Genes: 508765.6.3046_1.peg

6. 3-phosphoshikimate 1-carboxyvinyltransferase, EC 2.5.1.19
   Phosphoenolpyruvate + Shikimate 5-phosphate <=> 5-O-(1-Carboxyvinyl)-3-phosphoshikimate + hydrogenphosphate  (cytosol)
   Genes: 508765.6.3050.peg

7. chorismate synthase, EC 4.2.3.5
   5-O-(1-Carboxyvinyl)-3-phosphoshikimate => chorismate + hydrogenphosphate  (cytosol)
   Genes: 508765.6.3049_9.peg

8. chorismate mutase, EC 5.4.99.5
   chorismate => Prephenate  (cytosol)
   Genes: 508765.6.3048_10_13.peg

9. L-arogenate:2-oxoglutarate aminotransferase, EC 2.6.1.57
   L-Arogenate + Oxaloacetate <=> L-aspartate + Prephenate  (cytosol)
   Genes: 508765.6.1506_21.peg or 508765.6.2886_21.peg or 508765.6.3197_16_21.peg or 508765.6.3197_16_21.peg or 508765.6.727_21.peg or 508765.6.939_21.peg

10. prephenate dehydratase, EC 4.2.1.51
   proton + Prephenate => Carbon dioxide + Water + keto-phenylpyruvate  (cytosol)
   Genes: 508765.6.3048_10_13.peg

11. indolepyruvate ferredoxin oxidoreductase (phenylpyvurate), EC 1.2.7.8
   Coenzyme A + Oxidized ferredoxin + proton + keto-phenylpyruvate <=> Carbon dioxide + Reduced ferredoxin + phenylacetyl-CoA(4-)  (cytosol)

12. phenylacetate-CoA ligase, EC 6.2.1.30
   ATP + Coenzyme A + phenylacetate <=> AMP + phenylacetyl-CoA(4-) + Diphosphate  (cytosol)

13. Phenylalanine Transaminase, EC 2.6.1.1, 2.6.1.42, 2.6.1.5, 2.6.1.57, 2.6.1.58, 2.6.1.9
   2-Oxoglutarate + L-phenylalanine <=> L-glutamate + keto-phenylpyruvate  (cytosol)
   Genes: 508765.6.1506_21.peg or 508765.6.2886_21.peg or 508765.6.3197_16_21.peg or 508765.6.3197_16_21.peg or 508765.6.727_21.peg or 508765.6.939_21.peg

14. 2-hydroxy-6-ketonona-2,4-dienedioic acid hydrolase, EC 3.7.1.-
   Water + 2-Hydroxy-6-oxonona-2,4-diene-1,9-dioate => proton + 2-Oxopent-4-enoate + Succinate  (cytosol)
   Genes: CB17B_RS14030

15. 2-hydroxy-6-ketononotrienedioate hydrolase, EC 3.7.1.14
   Water + 2-hydroxy-6-ketononatrienedioate => Fumarate + proton + 2-Oxopent-4-enoate  (cytosol)
   Genes: CB17B_RS14030

Genes: 508765.6.3048_10_13.peg, 508765.6.3049_9.peg, CB17B_RS15055, CB17B_RS15020, CB17B_RS15050, WP_012423593.1, CB17B_RS10700, CB17B_RS14030, 508765.6.1506_21.peg, 508765.6.2886_21.peg, 508765.6.3197_16_21.peg, 508765.6.727_21.peg, 508765.6.939_21.peg, 508765.6.3050.peg, CB17B_RS15030, WP_012423035.1, 508765.6.3046_1.peg